Glycolysis / Gluconeogenesis in Coprococcus catus (metagenomic species pangenome msp_0986)
Subsystem of Gut microbiome atlas model msp_0986, a genome-scale metabolic model of Coprococcus catus (metagenomic species pangenome msp_0986). It holds 20 reactions.
The model file names no subsystems; reactions are grouped by the subsystem or pathway that their identifiers have in BiGG, VMH, KEGG or MetaCyc, so a group may be only a fragment of its pathway.

1. ATP:oxaloacetate carboxy-lyase (transphosphorylating), EC 4.1.1.49
   ATP + Oxaloacetate + H+ -> ADP + CO2 + Phosphoenolpyruvate  (cytosol)

2. ATP:pyruvate O2-phosphotransferase, EC 2.7.1.40
   ADP + Phosphoenolpyruvate -> ATP + Pyruvate  (cytosol)

3. pyruvate:thiamin diphosphate acetaldehydetransferase, EC 1.2.4.1, 2.2.1.6, 4.1.1.1
   Pyruvate + TPP + H+ -> CO2 + 2-Hydroxyethyl-ThPP  (cytosol)

4. (S)-Lactate:NAD+ oxidoreductase, EC 1.1.1.27
   NADH + Pyruvate + H+ -> NAD + L-Lactate  (cytosol)

5. pyruvate:ferredoxin 2-oxidoreductase (CoA-acetylating), EC 1.2.7.1
   CoA + Pyruvate + 2 Oxidizedferredoxin -> CO2 + Acetyl-CoA + 2 H+ + 2 Reducedferredoxin  (cytosol)

6. acetyl-CoA:enzyme N6-(dihydrolipoyl)lysine S-acetyltransferase, EC 2.3.1.12
   Acetyl-CoA + Dihydrolipoamide <-> CoA + S-Acetyldihydrolipoamide  (cytosol)

7. 2-Phospho-D-glycerate hydro-lyase, EC 4.2.1.11
   2-Phospho-D-glycerate <-> H2O + Phosphoenolpyruvate  (cytosol)

8. Ethanol:NAD+ oxidoreductase, EC 1.1.1.1, 1.1.1.71
   NAD + Ethanol <-> NADH + H+ + Acetaldehyde  (cytosol)

9. alpha-D-Glucose 1-phosphate 1,6-phosphomutase, EC 5.4.2.2, 5.4.2.5
   Glucose-1-phosphate <-> D-glucose-6-phosphate  (cytosol)

10. alpha-D-Glucose 6-phosphate ketol-isomerase, EC 5.1.3.15, 5.3.1.9
   D-glucose-6-phosphate <-> beta-D-Glucose 6-phosphate  (cytosol)

11. beta-D-Glucose 6-phosphate ketol-isomerase, EC 5.3.1.9
   beta-D-Glucose 6-phosphate <-> D-fructose-6-phosphate  (cytosol)

12. D-Glyceraldehyde-3-phosphate ketol-isomerase, EC 5.3.1.1
   Glyceraldehyde3-phosphate <-> Glycerone-phosphate  (cytosol)

13. D-Glyceraldehyde-3-phosphate:NAD+ oxidoreductase(phosphorylating), EC 1.2.1.12, 1.2.1.13, 1.2.1.59
   NAD + Phosphate + Glyceraldehyde3-phosphate <-> NADH + 1,3-Bisphospho-D-glycerate  (cytosol)

14. ATP:3-phospho-D-glycerate 1-phosphotransferase, EC 2.7.2.3
   ADP + 1,3-Bisphospho-D-glycerate -> ATP + H+ + 3-Phosphoglycerate  (cytosol)

15. 2-Phospho-D-glycerate 2,3-phosphomutase, EC 5.4.2.1, 5.4.2.4
   2-Phospho-D-glycerate <-> 3-Phosphoglycerate  (cytosol)

16. alpha-D-Glucose 1-epimerase, EC 5.1.3.3
   D-Glucose <-> beta-D-Glucose  (cytosol)

17. ATP:D-glucose 6-phosphotransferase, EC 2.7.1.1, 2.7.1.2
   ATP + beta-D-Glucose -> ADP + beta-D-Glucose 6-phosphate  (cytosol)

18. Protein-N(pai)-phosphohistidine:sugar N(pai)-phosphotransferase, EC 2.7.1.69
   D-Glucose + H+ + Protein N-pros-phosphohistidine -> D-glucose-6-phosphate + Protein histidine  (cytosol)

19. Protein-N(pai)-phosphohistidine:sugar N(pai)-phosphotransferase, EC 2.7.1.69
   H+ + Salicin + Protein N-pros-phosphohistidine -> Salicin-6P + Protein histidine  (cytosol)

20. Protein-N(pai)-phosphohistidine:sugar N(pai)-phosphotransferase, EC 2.7.1.69
   H+ + Ursin + Protein N-pros-phosphohistidine -> Arbutin-6P + Protein histidine  (cytosol)